The Consensus Genome-Scale Metabolic Model of Yeast (hongzhonglu/digital_cell_course): Glycerolipid metabolism (part 3 of 3)
Organism: Saccharomyces cerevisiae S288C
333 reactions and 27 genes.

reaction | equation | compartment | EC | gene rule | PMID
PC phospholipase A2 (1-16:1, 2-16:1), lipid particle | H2O + phosphatidylcholine (1-16:1, 2-16:1) → H+ + palmitoleate + 1-acylglycerophosphocholine (16:1) | lipid particle | 3.1.1.3 | TGL4 [YKR089C] | 22345606
PC phospholipase A2 (1-18:0, 2-16:1), lipid particle | H2O + phosphatidylcholine (1-18:0, 2-16:1) → H+ + palmitoleate + 1-acylglycerophosphocholine (18:0) | lipid particle | 3.1.1.3 | TGL4 [YKR089C] | 22345606
PC phospholipase A2 (1-18:1, 2-16:1), lipid particle | H2O + phosphatidylcholine (1-18:1, 2-16:1) → H+ + palmitoleate + 1-acylglycerophosphocholine (18:1) | lipid particle | 3.1.1.3 | TGL4 [YKR089C] | 22345606
PC phospholipase A2 (1-16:0, 2-18:1), lipid particle | H2O + phosphatidylcholine (1-16:0, 2-18:1) → H+ + oleate + 1-acylglycerophosphocholine (16:0) | lipid particle | 3.1.1.3 | TGL4 [YKR089C] | 22345606
PC phospholipase A2 (1-16:1, 2-18:1), lipid particle | H2O + phosphatidylcholine (1-16:1, 2-18:1) → H+ + oleate + 1-acylglycerophosphocholine (16:1) | lipid particle | 3.1.1.3 | TGL4 [YKR089C] | 22345606
PC phospholipase A2 (1-18:0, 2-18:1), lipid particle | H2O + phosphatidylcholine (1-18:0, 2-18:1) → H+ + oleate + 1-acylglycerophosphocholine (18:0) | lipid particle | 3.1.1.3 | TGL4 [YKR089C] | 22345606
PC phospholipase A2 (1-18:1, 2-18:1), lipid particle | H2O + phosphatidylcholine (1-18:1, 2-18:1) → H+ + oleate + 1-acylglycerophosphocholine (18:1) | lipid particle | 3.1.1.3 | TGL4 [YKR089C] | 22345606
PE phospholipase A2 (1-16:0, 2-16:1), lipid particle | H2O + phosphatidylethanolamine (1-16:0, 2-16:1) → H+ + palmitoleate + 1-acylglycerophosphoethanolamine (16:0) | lipid particle | 3.1.1.3 | TGL4 [YKR089C] | 22345606
lysoPE (1-16:0) oleoyl-CoA acyltransferase, lipid particle | oleoyl-CoA + 1-acylglycerophosphoethanolamine (16:0) → CoA + phosphatidylethanolamine (1-16:0, 2-18:1) | lipid particle | 3.1.1.3 | TGL3 [YMR313C] | 20016004
PE phospholipase A2 (1-16:0, 2-18:1), lipid particle | H2O + phosphatidylethanolamine (1-16:0, 2-18:1) → H+ + oleate + 1-acylglycerophosphoethanolamine (16:0) | lipid particle | 3.1.1.3 | TGL4 [YKR089C] | 22345606
PE phospholipase A2 (1-16:1, 2-16:1), lipid particle | H2O + phosphatidylethanolamine (1-16:1, 2-16:1) → H+ + palmitoleate + 1-acylglycerophosphoethanolamine (16:1) | lipid particle | 3.1.1.3 | TGL4 [YKR089C] | 22345606
lysoPE (1-16:1) oleoyl-CoA acyltransferase, lipid particle | oleoyl-CoA + 1-acylglycerophosphoethanolamine (16:1) → CoA + phosphatidylethanolamine (1-16:1, 2-18:1) | lipid particle | 3.1.1.3 | TGL3 [YMR313C] | 20016004
PE phospholipase A2 (1-16:1, 2-18:1), lipid particle | H2O + phosphatidylethanolamine (1-16:1, 2-18:1) → H+ + oleate + 1-acylglycerophosphoethanolamine (16:1) | lipid particle | 3.1.1.3 | TGL4 [YKR089C] | 22345606
PE phospholipase A2 (1-18:0, 2-16:1), lipid particle | H2O + phosphatidylethanolamine (1-18:0, 2-16:1) → H+ + palmitoleate + 1-acylglycerophosphoethanolamine (18:0) | lipid particle | 3.1.1.3 | TGL4 [YKR089C] | 22345606
lysoPE (1-18:0) oleoyl-CoA acyltransferase, lipid particle | oleoyl-CoA + 1-acylglycerophosphoethanolamine (18:0) → CoA + phosphatidylethanolamine (1-18:0, 2-18:1) | lipid particle | 3.1.1.3 | TGL3 [YMR313C] | 20016004
PE phospholipase A2 (1-18:0, 2-18:1), lipid particle | H2O + phosphatidylethanolamine (1-18:0, 2-18:1) → H+ + oleate + 1-acylglycerophosphoethanolamine (18:0) | lipid particle | 3.1.1.3 | TGL4 [YKR089C] | 22345606
PE phospholipase A2 (1-18:1, 2-16:1), lipid particle | H2O + phosphatidylethanolamine (1-18:1, 2-16:1) → H+ + palmitoleate + 1-acylglycerophosphoethanolamine (18:1) | lipid particle | 3.1.1.3 | TGL4 [YKR089C] | 22345606
lysoPE (1-18:1) oleoyl-CoA acyltransferase, lipid particle | oleoyl-CoA + 1-acylglycerophosphoethanolamine (18:1) → CoA + phosphatidylethanolamine (1-18:1, 2-18:1) | lipid particle | 3.1.1.3 | TGL3 [YMR313C] | 20016004
PE phospholipase A2 (1-18:1, 2-18:1), lipid particle | H2O + phosphatidylethanolamine (1-18:1, 2-18:1) → H+ + oleate + 1-acylglycerophosphoethanolamine (18:1) | lipid particle | 3.1.1.3 | TGL4 [YKR089C] | 22345606
PA kinase (1-16:0, 2-16:1), Golgi membrane | phosphatidate (1-16:0, 2-16:1) + H+ + ATP ⇌ ADP + 1,2-diacylglycerol 3-diphosphate (1-16:0, 2-16:1) | Golgi membrane | - | - | -
PA kinase (1-16:1, 2-16:1), Golgi membrane | phosphatidate (1-16:1, 2-16:1) + H+ + ATP ⇌ ADP + 1,2-diacylglycerol 3-diphosphate (1-16:1, 2-16:1) | Golgi membrane | - | - | -
PA kinase (1-18:0, 2-16:1), Golgi membrane | phosphatidate (1-18:0, 2-16:1) + H+ + ATP ⇌ ADP + 1,2-diacylglycerol 3-diphosphate (1-18:0, 2-16:1) | Golgi membrane | - | - | -
PA kinase (1-18:1, 2-16:1), Golgi membrane | phosphatidate (1-18:1, 2-16:1) + H+ + ATP ⇌ ADP + 1,2-diacylglycerol 3-diphosphate (1-18:1, 2-16:1) | Golgi membrane | - | - | -
PA kinase (1-16:0, 2-18:1), Golgi membrane | phosphatidate (1-16:0, 2-18:1) + H+ + ATP ⇌ ADP + 1,2-diacylglycerol 3-diphosphate (1-16:0, 2-18:1) | Golgi membrane | - | - | -
PA kinase (1-16:1, 2-18:1), Golgi membrane | phosphatidate (1-16:1, 2-18:1) + H+ + ATP ⇌ ADP + 1,2-diacylglycerol 3-diphosphate (1-16:1, 2-18:1) | Golgi membrane | - | - | -
PA kinase (1-18:0, 2-18:1), Golgi membrane | phosphatidate (1-18:0, 2-18:1) + H+ + ATP ⇌ ADP + 1,2-diacylglycerol 3-diphosphate (1-18:0, 2-18:1) | Golgi membrane | - | - | -
PA kinase (1-18:1, 2-18:1), Golgi membrane | phosphatidate (1-18:1, 2-18:1) + H+ + ATP ⇌ ADP + 1,2-diacylglycerol 3-diphosphate (1-18:1, 2-18:1) | Golgi membrane | - | - | -
acyl-CoA:sn-glycerol-3-phosphate 1-O-acyltransferase | Acyl-CoA + 1-acyl-sn-glycerol 3-phosphate ⇌ CoA + 1,2-diacyl-sn-glycerol 3-phosphate | endoplasmic reticulum | 2.3.1.51 | ICT1 [YLR099C] or LOA1 [YPR139C] | -
Glycerol-2-phosphate phosphohydrolase | H2O + glycerol 2-phosphate(2-) → glycerol + phosphate | cytoplasm | 3.1.3.19 | - | -
glycerol-1-phosphate phosphohydrolase | H2O + glycerol 1-phosphate → glycerol + phosphate | cytoplasm | - | GPP1 [YIL053W] or GPP2 [YER062C] | -
PA phosphatase (1-16:0, 2-16:1), vacuolar membrane | phosphatidate (1-16:0, 2-16:1) + H2O → phosphate + diglyceride (1-16:0, 2-16:1) + 2 H+ | vacuolar membrane | 3.1.3.4, 3.1.3.81 | DPP1 [YDR284C] | 22345606
PA phosphatase (1-16:0, 2-18:1), vacuolar membrane | H2O + phosphatidate (1-16:0, 2-18:1) → phosphate + diglyceride (1-16:0, 2-18:1) + 2 H+ | vacuolar membrane | 3.1.3.4, 3.1.3.81 | DPP1 [YDR284C] | 22345606
PA phosphatase (1-16:1, 2-16:1), vacuolar membrane | H2O + phosphatidate (1-16:1, 2-16:1) → phosphate + diglyceride (1-16:1, 2-16:1) + 2 H+ | vacuolar membrane | 3.1.3.4, 3.1.3.81 | DPP1 [YDR284C] | 22345606
PA phosphatase (1-16:1, 2-18:1), vacuolar membrane | H2O + phosphatidate (1-16:1, 2-18:1) → phosphate + diglyceride (1-16:1, 2-18:1) + 2 H+ | vacuolar membrane | 3.1.3.4, 3.1.3.81 | DPP1 [YDR284C] | 22345606
PA phosphatase (1-18:0, 2-16:1), vacuolar membrane | H2O + phosphatidate (1-18:0, 2-16:1) → phosphate + diglyceride (1-18:0, 2-16:1) + 2 H+ | vacuolar membrane | 3.1.3.4, 3.1.3.81 | DPP1 [YDR284C] | 22345606
PA phosphatase (1-18:0, 2-18:1), vacuolar membrane | H2O + phosphatidate (1-18:0, 2-18:1) → phosphate + diglyceride (1-18:0, 2-18:1) + 2 H+ | vacuolar membrane | 3.1.3.4, 3.1.3.81 | DPP1 [YDR284C] | 22345606
PA phosphatase (1-18:1, 2-16:1), vacuolar membrane | H2O + phosphatidate (1-18:1, 2-16:1) → phosphate + diglyceride (1-18:1, 2-16:1) + 2 H+ | vacuolar membrane | 3.1.3.4, 3.1.3.81 | DPP1 [YDR284C] | 22345606
PA phosphatase (1-18:1, 2-18:1), vacuolar membrane | H2O + phosphatidate (1-18:1, 2-18:1) → phosphate + diglyceride (1-18:1, 2-18:1) + 2 H+ | vacuolar membrane | 3.1.3.4, 3.1.3.81 | DPP1 [YDR284C] | 22345606
diacylglycerol acyltransferase (1-16:0, 2-16:1, 3-16:0), lipid particle | palmitoyl-CoA + diglyceride (1-16:0, 2-16:1) → CoA + triglyceride (1-16:0, 2-16:1, 3-16:0) | lipid particle | 2.3.1.20, 2.3.1.22 | DGA1 [YOR245C] | 22345606
TAG lipase (1-16:0, 2-16:1, 3-16:0), lipid particle | triglyceride (1-16:0, 2-16:1, 3-16:0) + H2O → H+ + palmitate + diglyceride (1-16:0, 2-16:1) | lipid particle | 3.1.1.-, 3.1.1.3 | LDH1 [YBR204C] or TGL4 [YKR089C] or TGL3 [YMR313C] or TGL5 [YOR081C] or ATG15 [YCR068W] | 22345606
diacylglycerol acyltransferase (1-16:0, 2-16:1, 3-16:1), lipid particle | palmitoleoyl-CoA(4-) + diglyceride (1-16:0, 2-16:1) → CoA + triglyceride (1-16:0, 2-16:1, 3-16:1) | lipid particle | 2.3.1.20, 2.3.1.22 | DGA1 [YOR245C] | 22345606
TAG lipase (1-16:0, 2-16:1, 3-16:1), lipid particle | triglyceride (1-16:0, 2-16:1, 3-16:1) + H2O → H+ + palmitoleate + diglyceride (1-16:0, 2-16:1) | lipid particle | 3.1.1.-, 3.1.1.3 | LDH1 [YBR204C] or TGL4 [YKR089C] or TGL3 [YMR313C] or TGL5 [YOR081C] | 22345606
diacylglycerol acyltransferase (1-16:0, 2-16:1, 3-18:0), lipid particle | stearoyl-CoA + diglyceride (1-16:0, 2-16:1) → CoA + triglyceride (1-16:0, 2-16:1, 3-18:0) | lipid particle | 2.3.1.20, 2.3.1.22 | DGA1 [YOR245C] | 22345606
TAG lipase (1-16:0, 2-16:1, 3-18:0), lipid particle | triglyceride (1-16:0, 2-16:1, 3-18:0) + H2O → H+ + stearate + diglyceride (1-16:0, 2-16:1) | lipid particle | 3.1.1.-, 3.1.1.3 | LDH1 [YBR204C] or TGL4 [YKR089C] or TGL3 [YMR313C] or TGL5 [YOR081C] | 22345606
diacylglycerol acyltransferase (1-16:0, 2-16:1, 3-18:1), lipid particle | oleoyl-CoA + diglyceride (1-16:0, 2-16:1) → CoA + triglyceride (1-16:0, 2-16:1, 3-18:1) | lipid particle | 2.3.1.20, 2.3.1.22 | DGA1 [YOR245C] | 22345606
TAG lipase (1-16:0, 2-16:1, 3-18:1), lipid particle | triglyceride (1-16:0, 2-16:1, 3-18:1) + H2O → H+ + oleate + diglyceride (1-16:0, 2-16:1) | lipid particle | 3.1.1.-, 3.1.1.3 | LDH1 [YBR204C] or TGL4 [YKR089C] or TGL3 [YMR313C] or TGL5 [YOR081C] | 22345606
DAG lipase (1-16:0, 2-16:1), lipid particle | diglyceride (1-16:0, 2-16:1) + H2O → H+ + palmitoleate + 1-monoglyceride (16:0) | lipid particle | 3.1.1.3 | TGL3 [YMR313C] | 22345606
MAG lipase (1-16:0), lipid particle | H2O + 1-monoglyceride (16:0) → H+ + palmitate + glycerol | lipid particle | 3.1.1.23 | YJU3 [YKL094W] | 22345606
diacylglycerol acyltransferase (1-16:0, 2-18:1, 3-16:0), lipid particle | palmitoyl-CoA + diglyceride (1-16:0, 2-18:1) → CoA + triglyceride (1-16:0, 2-18:1, 3-16:0) | lipid particle | 2.3.1.20, 2.3.1.22 | DGA1 [YOR245C] | 22345606
TAG lipase (1-16:0, 2-18:1, 3-16:0), lipid particle | triglyceride (1-16:0, 2-18:1, 3-16:0) + H2O → H+ + palmitate + diglyceride (1-16:0, 2-18:1) | lipid particle | 3.1.1.-, 3.1.1.3 | LDH1 [YBR204C] or TGL4 [YKR089C] or TGL3 [YMR313C] or TGL5 [YOR081C] | 22345606
diacylglycerol acyltransferase (1-16:0, 2-18:1, 3-16:1), lipid particle | palmitoleoyl-CoA(4-) + diglyceride (1-16:0, 2-18:1) → CoA + triglyceride (1-16:0, 2-18:1, 3-16:1) | lipid particle | 2.3.1.20, 2.3.1.22 | DGA1 [YOR245C] | 22345606
TAG lipase (1-16:0, 2-18:1, 3-16:1), lipid particle | triglyceride (1-16:0, 2-18:1, 3-16:1) + H2O → H+ + palmitoleate + diglyceride (1-16:0, 2-18:1) | lipid particle | 3.1.1.-, 3.1.1.3 | LDH1 [YBR204C] or TGL4 [YKR089C] or TGL3 [YMR313C] or TGL5 [YOR081C] | 22345606
diacylglycerol acyltransferase (1-16:0, 2-18:1, 3-18:0), lipid particle | stearoyl-CoA + diglyceride (1-16:0, 2-18:1) → CoA + triglyceride (1-16:0, 2-18:1, 3-18:0) | lipid particle | 2.3.1.20, 2.3.1.22 | DGA1 [YOR245C] | 22345606
TAG lipase (1-16:0, 2-18:1, 3-18:0), lipid particle | triglyceride (1-16:0, 2-18:1, 3-18:0) + H2O → H+ + stearate + diglyceride (1-16:0, 2-18:1) | lipid particle | 3.1.1.-, 3.1.1.3 | LDH1 [YBR204C] or TGL4 [YKR089C] or TGL3 [YMR313C] or TGL5 [YOR081C] | 22345606
diacylglycerol acyltransferase (1-16:0, 2-18:1, 3-18:1), lipid particle | oleoyl-CoA + diglyceride (1-16:0, 2-18:1) → CoA + triglyceride (1-16:0, 2-18:1, 3-18:1) | lipid particle | 2.3.1.20, 2.3.1.22 | DGA1 [YOR245C] | 22345606
TAG lipase (1-16:0, 2-18:1, 3-18:1), lipid particle | triglyceride (1-16:0, 2-18:1, 3-18:1) + H2O → H+ + oleate + diglyceride (1-16:0, 2-18:1) | lipid particle | 3.1.1.-, 3.1.1.3 | LDH1 [YBR204C] or TGL4 [YKR089C] or TGL3 [YMR313C] or TGL5 [YOR081C] | 22345606
DAG lipase (1-16:0, 2-18:1), lipid particle | diglyceride (1-16:0, 2-18:1) + H2O → H+ + oleate + 1-monoglyceride (16:0) | lipid particle | 3.1.1.3 | TGL3 [YMR313C] | 22345606
diacylglycerol acyltransferase (1-16:1, 2-16:1, 3-16:0), lipid particle | palmitoyl-CoA + diglyceride (1-16:1, 2-16:1) → CoA + triglyceride (1-16:1, 2-16:1, 3-16:0) | lipid particle | 2.3.1.20, 2.3.1.22 | DGA1 [YOR245C] | 22345606
TAG lipase (1-16:1, 2-16:1, 3-16:0), lipid particle | triglyceride (1-16:1, 2-16:1, 3-16:0) + H2O → H+ + palmitate + diglyceride (1-16:1, 2-16:1) | lipid particle | 3.1.1.-, 3.1.1.3 | LDH1 [YBR204C] or TGL4 [YKR089C] or TGL3 [YMR313C] or TGL5 [YOR081C] | 22345606
diacylglycerol acyltransferase (1-16:1, 2-16:1, 3-16:1), lipid particle | palmitoleoyl-CoA(4-) + diglyceride (1-16:1, 2-16:1) → CoA + triglyceride (1-16:1, 2-16:1, 3-16:1) | lipid particle | 2.3.1.20, 2.3.1.22 | DGA1 [YOR245C] | 22345606
TAG lipase (1-16:1, 2-16:1, 3-16:1), lipid particle | triglyceride (1-16:1, 2-16:1, 3-16:1) + H2O → H+ + palmitoleate + diglyceride (1-16:1, 2-16:1) | lipid particle | 3.1.1.-, 3.1.1.3 | LDH1 [YBR204C] or TGL4 [YKR089C] or TGL3 [YMR313C] or TGL5 [YOR081C] | 22345606
diacylglycerol acyltransferase (1-16:1, 2-16:1, 3-18:0), lipid particle | stearoyl-CoA + diglyceride (1-16:1, 2-16:1) → CoA + triglyceride (1-16:1, 2-16:1, 3-18:0) | lipid particle | 2.3.1.20, 2.3.1.22 | DGA1 [YOR245C] | 22345606
TAG lipase (1-16:1, 2-16:1, 3-18:0), lipid particle | triglyceride (1-16:1, 2-16:1, 3-18:0) + H2O → H+ + stearate + diglyceride (1-16:1, 2-16:1) | lipid particle | 3.1.1.-, 3.1.1.3 | LDH1 [YBR204C] or TGL4 [YKR089C] or TGL3 [YMR313C] or TGL5 [YOR081C] | 22345606
diacylglycerol acyltransferase (1-16:1, 2-16:1, 3-18:1), lipid particle | oleoyl-CoA + diglyceride (1-16:1, 2-16:1) → CoA + triglyceride (1-16:1, 2-16:1, 3-18:1) | lipid particle | 2.3.1.20, 2.3.1.22 | DGA1 [YOR245C] | 22345606
TAG lipase (1-16:1, 2-16:1, 3-18:1), lipid particle | triglyceride (1-16:1, 2-16:1, 3-18:1) + H2O → H+ + oleate + diglyceride (1-16:1, 2-16:1) | lipid particle | 3.1.1.-, 3.1.1.3 | LDH1 [YBR204C] or TGL4 [YKR089C] or TGL3 [YMR313C] or TGL5 [YOR081C] | 22345606
DAG lipase (1-16:1, 2-16:1), lipid particle | diglyceride (1-16:1, 2-16:1) + H2O → H+ + palmitoleate + 1-monoglyceride (16:1) | lipid particle | 3.1.1.3 | ATG15 [YCR068W] or TGL3 [YMR313C] | 22345606
MAG lipase (1-16:1), lipid particle | H2O + 1-monoglyceride (16:1) → H+ + palmitoleate + glycerol | lipid particle | 3.1.1.23 | YJU3 [YKL094W] | 22345606
diacylglycerol acyltransferase (1-16:1, 2-18:1, 3-16:0), lipid particle | palmitoyl-CoA + diglyceride (1-16:1, 2-18:1) → CoA + triglyceride (1-16:1, 2-18:1, 3-16:0) | lipid particle | 2.3.1.20, 2.3.1.22 | DGA1 [YOR245C] | 22345606
TAG lipase (1-16:1, 2-18:1, 3-16:0), lipid particle | triglyceride (1-16:1, 2-18:1, 3-16:0) + H2O → H+ + palmitate + diglyceride (1-16:1, 2-18:1) | lipid particle | 3.1.1.-, 3.1.1.3 | LDH1 [YBR204C] or TGL4 [YKR089C] or TGL3 [YMR313C] or TGL5 [YOR081C] | 22345606
diacylglycerol acyltransferase (1-16:1, 2-18:1, 3-16:1), lipid particle | palmitoleoyl-CoA(4-) + diglyceride (1-16:1, 2-18:1) → CoA + triglyceride (1-16:1, 2-18:1, 3-16:1) | lipid particle | 2.3.1.20, 2.3.1.22 | DGA1 [YOR245C] | 22345606
TAG lipase (1-16:1, 2-18:1, 3-16:1), lipid particle | triglyceride (1-16:1, 2-18:1, 3-16:1) + H2O → H+ + palmitoleate + diglyceride (1-16:1, 2-18:1) | lipid particle | 3.1.1.-, 3.1.1.3 | LDH1 [YBR204C] or TGL4 [YKR089C] or TGL3 [YMR313C] or TGL5 [YOR081C] | 22345606
diacylglycerol acyltransferase (1-16:1, 2-18:1, 3-18:0), lipid particle | stearoyl-CoA + diglyceride (1-16:1, 2-18:1) → CoA + triglyceride (1-16:1, 2-18:1, 3-18:0) | lipid particle | 2.3.1.20, 2.3.1.22 | DGA1 [YOR245C] | 22345606
TAG lipase (1-16:1, 2-18:1, 3-18:0), lipid particle | triglyceride (1-16:1, 2-18:1, 3-18:0) + H2O → H+ + stearate + diglyceride (1-16:1, 2-18:1) | lipid particle | 3.1.1.-, 3.1.1.3 | LDH1 [YBR204C] or TGL4 [YKR089C] or TGL3 [YMR313C] or TGL5 [YOR081C] | 22345606
diacylglycerol acyltransferase (1-16:1, 2-18:1, 3-18:1), lipid particle | oleoyl-CoA + diglyceride (1-16:1, 2-18:1) → CoA + triglyceride (1-16:1, 2-18:1, 3-18:1) | lipid particle | 2.3.1.20, 2.3.1.22 | DGA1 [YOR245C] | 22345606
TAG lipase (1-16:1, 2-18:1, 3-18:1), lipid particle | triglyceride (1-16:1, 2-18:1, 3-18:1) + H2O → H+ + oleate + diglyceride (1-16:1, 2-18:1) | lipid particle | 3.1.1.-, 3.1.1.3 | LDH1 [YBR204C] or TGL4 [YKR089C] or TGL3 [YMR313C] or TGL5 [YOR081C] | 22345606
DAG lipase (1-16:1, 2-18:1), lipid particle | diglyceride (1-16:1, 2-18:1) + H2O → H+ + oleate + 1-monoglyceride (16:1) | lipid particle | 3.1.1.3 | TGL3 [YMR313C] | 22345606
diacylglycerol acyltransferase (1-18:0, 2-16:1, 3-16:0), lipid particle | palmitoyl-CoA + diglyceride (1-18:0, 2-16:1) → CoA + triglyceride (1-18:0, 2-16:1, 3-16:0) | lipid particle | 2.3.1.20, 2.3.1.22 | DGA1 [YOR245C] | 22345606
TAG lipase (1-18:0, 2-16:1, 3-16:0), lipid particle | triglyceride (1-18:0, 2-16:1, 3-16:0) + H2O → H+ + palmitate + diglyceride (1-18:0, 2-16:1) | lipid particle | 3.1.1.-, 3.1.1.3 | LDH1 [YBR204C] or TGL4 [YKR089C] or TGL3 [YMR313C] or TGL5 [YOR081C] | 22345606
diacylglycerol acyltransferase (1-18:0, 2-16:1, 3-16:1), lipid particle | palmitoleoyl-CoA(4-) + diglyceride (1-18:0, 2-16:1) → CoA + triglyceride (1-18:0, 2-16:1, 3-16:1) | lipid particle | 2.3.1.20, 2.3.1.22 | DGA1 [YOR245C] | 22345606
TAG lipase (1-18:0, 2-16:1, 3-16:1), lipid particle | triglyceride (1-18:0, 2-16:1, 3-16:1) + H2O → H+ + palmitoleate + diglyceride (1-18:0, 2-16:1) | lipid particle | 3.1.1.-, 3.1.1.3 | LDH1 [YBR204C] or TGL4 [YKR089C] or TGL3 [YMR313C] or TGL5 [YOR081C] | 22345606
diacylglycerol acyltransferase (1-18:0, 2-16:1, 3-18:0), lipid particle | stearoyl-CoA + diglyceride (1-18:0, 2-16:1) → CoA + triglyceride (1-18:0, 2-16:1, 3-18:0) | lipid particle | 2.3.1.20, 2.3.1.22 | DGA1 [YOR245C] | 22345606
TAG lipase (1-18:0, 2-16:1, 3-18:0), lipid particle | triglyceride (1-18:0, 2-16:1, 3-18:0) + H2O → H+ + stearate + diglyceride (1-18:0, 2-16:1) | lipid particle | 3.1.1.-, 3.1.1.3 | LDH1 [YBR204C] or TGL4 [YKR089C] or TGL3 [YMR313C] or TGL5 [YOR081C] | 22345606
diacylglycerol acyltransferase (1-18:0, 2-16:1, 3-18:1), lipid particle | oleoyl-CoA + diglyceride (1-18:0, 2-16:1) → CoA + triglyceride (1-18:0, 2-16:1, 3-18:1) | lipid particle | 2.3.1.20, 2.3.1.22 | DGA1 [YOR245C] | 22345606
TAG lipase (1-18:0, 2-16:1, 3-18:1), lipid particle | triglyceride (1-18:0, 2-16:1, 3-18:1) + H2O → H+ + oleate + diglyceride (1-18:0, 2-16:1) | lipid particle | 3.1.1.-, 3.1.1.3 | LDH1 [YBR204C] or TGL4 [YKR089C] or TGL3 [YMR313C] or TGL5 [YOR081C] | 22345606
DAG lipase (1-18:0, 2-16:1), lipid particle | diglyceride (1-18:0, 2-16:1) + H2O → H+ + palmitoleate + 1-monoglyceride (18:0) | lipid particle | 3.1.1.3 | TGL3 [YMR313C] | 22345606
MAG lipase (1-18:0), lipid particle | H2O + 1-monoglyceride (18:0) → H+ + stearate + glycerol | lipid particle | 3.1.1.23 | YJU3 [YKL094W] | 22345606
diacylglycerol acyltransferase (1-18:0, 2-18:1, 3-16:0), lipid particle | palmitoyl-CoA + diglyceride (1-18:0, 2-18:1) → CoA + triglyceride (1-18:0, 2-18:1, 3-16:0) | lipid particle | 2.3.1.20, 2.3.1.22 | DGA1 [YOR245C] | 22345606
TAG lipase (1-18:0, 2-18:1, 3-16:0), lipid particle | triglyceride (1-18:0, 2-18:1, 3-16:0) + H2O → H+ + palmitate + diglyceride (1-18:0, 2-18:1) | lipid particle | 3.1.1.-, 3.1.1.3 | LDH1 [YBR204C] or TGL4 [YKR089C] or TGL3 [YMR313C] or TGL5 [YOR081C] | 22345606
diacylglycerol acyltransferase (1-18:0, 2-18:1, 3-16:1), lipid particle | palmitoleoyl-CoA(4-) + diglyceride (1-18:0, 2-18:1) → CoA + triglyceride (1-18:0, 2-18:1, 3-16:1) | lipid particle | 2.3.1.20, 2.3.1.22 | DGA1 [YOR245C] | 22345606
TAG lipase (1-18:0, 2-18:1, 3-16:1), lipid particle | triglyceride (1-18:0, 2-18:1, 3-16:1) + H2O → H+ + palmitoleate + diglyceride (1-18:0, 2-18:1) | lipid particle | 3.1.1.-, 3.1.1.3 | LDH1 [YBR204C] or TGL4 [YKR089C] or TGL3 [YMR313C] or TGL5 [YOR081C] | 22345606
diacylglycerol acyltransferase (1-18:0, 2-18:1, 3-18:0), lipid particle | stearoyl-CoA + diglyceride (1-18:0, 2-18:1) → CoA + triglyceride (1-18:0, 2-18:1, 3-18:0) | lipid particle | 2.3.1.20, 2.3.1.22 | DGA1 [YOR245C] | 22345606
TAG lipase (1-18:0, 2-18:1, 3-18:0), lipid particle | triglyceride (1-18:0, 2-18:1, 3-18:0) + H2O → H+ + stearate + diglyceride (1-18:0, 2-18:1) | lipid particle | 3.1.1.-, 3.1.1.3 | LDH1 [YBR204C] or TGL4 [YKR089C] or TGL3 [YMR313C] or TGL5 [YOR081C] | 22345606
diacylglycerol acyltransferase (1-18:0, 2-18:1, 3-18:1), lipid particle | oleoyl-CoA + diglyceride (1-18:0, 2-18:1) → CoA + triglyceride (1-18:0, 2-18:1, 3-18:1) | lipid particle | 2.3.1.20, 2.3.1.22 | DGA1 [YOR245C] | 22345606
TAG lipase (1-18:0, 2-18:1, 3-18:1), lipid particle | triglyceride (1-18:0, 2-18:1, 3-18:1) + H2O → H+ + oleate + diglyceride (1-18:0, 2-18:1) | lipid particle | 3.1.1.-, 3.1.1.3 | LDH1 [YBR204C] or TGL4 [YKR089C] or TGL3 [YMR313C] or TGL5 [YOR081C] | 22345606
DAG lipase (1-18:0, 2-18:1), lipid particle | diglyceride (1-18:0, 2-18:1) + H2O → H+ + oleate + 1-monoglyceride (18:0) | lipid particle | 3.1.1.3 | TGL3 [YMR313C] | 22345606
diacylglycerol acyltransferase (1-18:1, 2-16:1, 3-16:0), lipid particle | palmitoyl-CoA + diglyceride (1-18:1, 2-16:1) → CoA + triglyceride (1-18:1, 2-16:1, 3-16:0) | lipid particle | 2.3.1.20, 2.3.1.22 | DGA1 [YOR245C] | 22345606
TAG lipase (1-18:1, 2-16:1, 3-16:0), lipid particle | triglyceride (1-18:1, 2-16:1, 3-16:0) + H2O → H+ + palmitate + diglyceride (1-18:1, 2-16:1) | lipid particle | 3.1.1.-, 3.1.1.3 | LDH1 [YBR204C] or TGL4 [YKR089C] or TGL3 [YMR313C] or TGL5 [YOR081C] | 22345606
diacylglycerol acyltransferase (1-18:1, 2-16:1, 3-16:1), lipid particle | palmitoleoyl-CoA(4-) + diglyceride (1-18:1, 2-16:1) → CoA + triglyceride (1-18:1, 2-16:1, 3-16:1) | lipid particle | 2.3.1.20, 2.3.1.22 | DGA1 [YOR245C] | 22345606
TAG lipase (1-18:1, 2-16:1, 3-16:1), lipid particle | triglyceride (1-18:1, 2-16:1, 3-16:1) + H2O → H+ + palmitoleate + diglyceride (1-18:1, 2-16:1) | lipid particle | 3.1.1.-, 3.1.1.3 | LDH1 [YBR204C] or TGL4 [YKR089C] or TGL3 [YMR313C] or TGL5 [YOR081C] | 22345606
diacylglycerol acyltransferase (1-18:1, 2-16:1, 3-18:0), lipid particle | stearoyl-CoA + diglyceride (1-18:1, 2-16:1) → CoA + triglyceride (1-18:1, 2-16:1, 3-18:0) | lipid particle | 2.3.1.20, 2.3.1.22 | DGA1 [YOR245C] | 22345606
TAG lipase (1-18:1, 2-16:1, 3-18:0), lipid particle | triglyceride (1-18:1, 2-16:1, 3-18:0) + H2O → H+ + stearate + diglyceride (1-18:1, 2-16:1) | lipid particle | 3.1.1.-, 3.1.1.3 | LDH1 [YBR204C] or TGL4 [YKR089C] or TGL3 [YMR313C] or TGL5 [YOR081C] | 22345606
diacylglycerol acyltransferase (1-18:1, 2-16:1, 3-18:1), lipid particle | oleoyl-CoA + diglyceride (1-18:1, 2-16:1) → CoA + triglyceride (1-18:1, 2-16:1, 3-18:1) | lipid particle | 2.3.1.20, 2.3.1.22 | DGA1 [YOR245C] | 22345606
TAG lipase (1-18:1, 2-16:1, 3-18:1), lipid particle | triglyceride (1-18:1, 2-16:1, 3-18:1) + H2O → H+ + oleate + diglyceride (1-18:1, 2-16:1) | lipid particle | 3.1.1.-, 3.1.1.3 | LDH1 [YBR204C] or TGL4 [YKR089C] or TGL3 [YMR313C] or TGL5 [YOR081C] | 22345606
DAG lipase (1-18:1, 2-16:1), lipid particle | diglyceride (1-18:1, 2-16:1) + H2O → H+ + palmitoleate + 1-monoglyceride (18:1) | lipid particle | 3.1.1.3 | TGL3 [YMR313C] | 22345606
MAG lipase (1-18:1), lipid particle | H2O + 1-monoglyceride (18:1) → H+ + oleate + glycerol | lipid particle | 3.1.1.23 | YJU3 [YKL094W] | 22345606
diacylglycerol acyltransferase (1-18:1, 2-18:1, 3-16:0), lipid particle | palmitoyl-CoA + diglyceride (1-18:1, 2-18:1) → CoA + triglyceride (1-18:1, 2-18:1, 3-16:0) | lipid particle | 2.3.1.20, 2.3.1.22 | DGA1 [YOR245C] | 22345606
TAG lipase (1-18:1, 2-18:1, 3-16:0), lipid particle | triglyceride (1-18:1, 2-18:1, 3-16:0) + H2O → H+ + palmitate + diglyceride (1-18:1, 2-18:1) | lipid particle | 3.1.1.-, 3.1.1.3 | LDH1 [YBR204C] or TGL4 [YKR089C] or TGL3 [YMR313C] or TGL5 [YOR081C] | 22345606
diacylglycerol acyltransferase (1-18:1, 2-18:1, 3-16:1), lipid particle | palmitoleoyl-CoA(4-) + diglyceride (1-18:1, 2-18:1) → CoA + triglyceride (1-18:1, 2-18:1, 3-16:1) | lipid particle | 2.3.1.20, 2.3.1.22 | DGA1 [YOR245C] | 22345606
TAG lipase (1-18:1, 2-18:1, 3-16:1), lipid particle | triglyceride (1-18:1, 2-18:1, 3-16:1) + H2O → H+ + palmitoleate + diglyceride (1-18:1, 2-18:1) | lipid particle | 3.1.1.-, 3.1.1.3 | LDH1 [YBR204C] or TGL4 [YKR089C] or TGL3 [YMR313C] or TGL5 [YOR081C] | 22345606
diacylglycerol acyltransferase (1-18:1, 2-18:1, 3-18:0), lipid particle | stearoyl-CoA + diglyceride (1-18:1, 2-18:1) → CoA + triglyceride (1-18:1, 2-18:1, 3-18:0) | lipid particle | 2.3.1.20, 2.3.1.22 | DGA1 [YOR245C] | 22345606
TAG lipase (1-18:1, 2-18:1, 3-18:0), lipid particle | triglyceride (1-18:1, 2-18:1, 3-18:0) + H2O → H+ + stearate + diglyceride (1-18:1, 2-18:1) | lipid particle | 3.1.1.-, 3.1.1.3 | LDH1 [YBR204C] or TGL4 [YKR089C] or TGL3 [YMR313C] or TGL5 [YOR081C] | 22345606
diacylglycerol acyltransferase (1-18:1, 2-18:1, 3-18:1), lipid particle | oleoyl-CoA + diglyceride (1-18:1, 2-18:1) → CoA + triglyceride (1-18:1, 2-18:1, 3-18:1) | lipid particle | 2.3.1.20, 2.3.1.22 | DGA1 [YOR245C] | 22345606
TAG lipase (1-18:1, 2-18:1, 3-18:1), lipid particle | triglyceride (1-18:1, 2-18:1, 3-18:1) + H2O → H+ + oleate + diglyceride (1-18:1, 2-18:1) | lipid particle | 3.1.1.-, 3.1.1.3 | LDH1 [YBR204C] or TGL4 [YKR089C] or TGL3 [YMR313C] or TGL5 [YOR081C] | 22345606
DAG lipase (1-18:1, 2-18:1), lipid particle | diglyceride (1-18:1, 2-18:1) + H2O → H+ + oleate + 1-monoglyceride (18:1) | lipid particle | 3.1.1.3 | TGL3 [YMR313C] | 22345606
DGPP phosphatase (1-16:0, 2-16:1), vacuolar membrane | H2O + 1,2-diacylglycerol 3-diphosphate (1-16:0, 2-16:1) → phosphatidate (1-16:0, 2-16:1) + phosphate + 2 H+ | vacuolar membrane | 3.1.3.4, 3.1.3.81 | DPP1 [YDR284C] | 22345606
PA kinase (1-16:0, 2-16:1), vacuolar membrane | phosphatidate (1-16:0, 2-16:1) + H+ + ATP ⇌ ADP + 1,2-diacylglycerol 3-diphosphate (1-16:0, 2-16:1) | vacuolar membrane | - | - | -
DGPP phosphatase (1-16:1, 2-16:1), vacuolar membrane | H2O + 1,2-diacylglycerol 3-diphosphate (1-16:1, 2-16:1) → phosphate + phosphatidate (1-16:1, 2-16:1) + 2 H+ | vacuolar membrane | 3.1.3.4, 3.1.3.81 | DPP1 [YDR284C] | 22345606
PA kinase (1-16:1, 2-16:1), vacuolar membrane | phosphatidate (1-16:1, 2-16:1) + H+ + ATP ⇌ ADP + 1,2-diacylglycerol 3-diphosphate (1-16:1, 2-16:1) | vacuolar membrane | - | - | -
DGPP phosphatase (1-18:0, 2-16:1), vacuolar membrane | H2O + 1,2-diacylglycerol 3-diphosphate (1-18:0, 2-16:1) → phosphate + phosphatidate (1-18:0, 2-16:1) + 2 H+ | vacuolar membrane | 3.1.3.4, 3.1.3.81 | DPP1 [YDR284C] | 22345606
PA kinase (1-18:0, 2-16:1), vacuolar membrane | phosphatidate (1-18:0, 2-16:1) + H+ + ATP ⇌ ADP + 1,2-diacylglycerol 3-diphosphate (1-18:0, 2-16:1) | vacuolar membrane | - | - | -
DGPP phosphatase (1-18:1, 2-16:1), vacuolar membrane | H2O + 1,2-diacylglycerol 3-diphosphate (1-18:1, 2-16:1) → phosphate + phosphatidate (1-18:1, 2-16:1) + 2 H+ | vacuolar membrane | 3.1.3.4, 3.1.3.81 | DPP1 [YDR284C] | 22345606
PA kinase (1-18:1, 2-16:1), vacuolar membrane | phosphatidate (1-18:1, 2-16:1) + H+ + ATP ⇌ ADP + 1,2-diacylglycerol 3-diphosphate (1-18:1, 2-16:1) | vacuolar membrane | - | - | -
DGPP phosphatase (1-16:0, 2-18:1), vacuolar membrane | H2O + 1,2-diacylglycerol 3-diphosphate (1-16:0, 2-18:1) → phosphate + phosphatidate (1-16:0, 2-18:1) + 2 H+ | vacuolar membrane | 3.1.3.4, 3.1.3.81 | DPP1 [YDR284C] | 22345606
PA kinase (1-16:0, 2-18:1), vacuolar membrane | phosphatidate (1-16:0, 2-18:1) + H+ + ATP ⇌ ADP + 1,2-diacylglycerol 3-diphosphate (1-16:0, 2-18:1) | vacuolar membrane | - | - | -
DGPP phosphatase (1-16:1, 2-18:1), vacuolar membrane | H2O + 1,2-diacylglycerol 3-diphosphate (1-16:1, 2-18:1) → phosphate + phosphatidate (1-16:1, 2-18:1) + 2 H+ | vacuolar membrane | 3.1.3.4, 3.1.3.81 | DPP1 [YDR284C] | 22345606
PA kinase (1-16:1, 2-18:1), vacuolar membrane | phosphatidate (1-16:1, 2-18:1) + H+ + ATP ⇌ ADP + 1,2-diacylglycerol 3-diphosphate (1-16:1, 2-18:1) | vacuolar membrane | - | - | -
DGPP phosphatase (1-18:0, 2-18:1), vacuolar membrane | H2O + 1,2-diacylglycerol 3-diphosphate (1-18:0, 2-18:1) → phosphate + phosphatidate (1-18:0, 2-18:1) + 2 H+ | vacuolar membrane | 3.1.3.4, 3.1.3.81 | DPP1 [YDR284C] | 22345606
PA kinase (1-18:0, 2-18:1), vacuolar membrane | phosphatidate (1-18:0, 2-18:1) + H+ + ATP ⇌ ADP + 1,2-diacylglycerol 3-diphosphate (1-18:0, 2-18:1) | vacuolar membrane | - | - | -
DGPP phosphatase (1-18:1, 2-18:1), vacuolar membrane | H2O + 1,2-diacylglycerol 3-diphosphate (1-18:1, 2-18:1) → phosphate + phosphatidate (1-18:1, 2-18:1) + 2 H+ | vacuolar membrane | 3.1.3.4, 3.1.3.81 | DPP1 [YDR284C] | 22345606
PA kinase (1-18:1, 2-18:1), vacuolar membrane | phosphatidate (1-18:1, 2-18:1) + H+ + ATP ⇌ ADP + 1,2-diacylglycerol 3-diphosphate (1-18:1, 2-18:1) | vacuolar membrane | - | - | -